universe_cyanobacteria (cdanielmachado/carveme): Purine metabolism
Organism: an organism or community that the file does not name
23 reactions.
The model file names no subsystems; reactions are grouped by the subsystem or pathway that their identifiers have in BiGG, VMH, KEGG or MetaCyc, so a group may be only a fragment of its pathway.

1. DGTP:pyruvate 2-O-phosphotransferase, cytosol, EC 2.7.1.40
   DGDP + H+ + Phosphoenolpyruvate => DGTP + Pyruvate  (cytosol)

2. Allantoin transport in via proton symport
   Allantoin [extracellular space] + H+ [extracellular space] => Allantoin [cytosol] + H+ [cytosol]

3. ANTDR
   ATP + Reduced FMN => DATP + FMN C17H19N4O9P + H2O  (cytosol)

4. AP3S
   ADP + ATP + 4 H+ => P1,P3-Bis(5-adenosyl) triphosphate + Diphosphate  (cytosol)

5. TPHAP
   H2O + P1,P3-Bis(5-adenosyl) triphosphate => ADP + AMP + 5 H+  (cytosol)

6. ATAH_1
   Allantoate + H2O <=> (-)-Ureidoglycolate + Urea  (cytosol)

7. Deoxyadenosine kinase, EC 2.7.1.145, 2.7.1.74, 2.7.1.76
   ATP + Deoxyadenosine => ADP + DAMP + H+  (cytosol)

8. Deoxyguanosine kinase, EC 2.7.1.113, 2.7.1.145, 2.7.1.74
   ATP + Deoxyguanosine => ADP + DGMP + H+  (cytosol)

9. GDPDPKE
   ATP + GTP + 6 H+ => AMP + PppGpp  (cytosol)

10. GDTPR
   H2O + PppGpp => 8 H+ + Phosphate + Guanosine 3',5'-bis(diphosphate)  (cytosol)

11. PPGPPDPE
   H2O + PppGpp => GTP + 7 H+ + Diphosphate  (cytosol)

12. Ribosylpyrimidine nucleosidase, EC 3.2.2.1, 3.2.2.8
   Guanosine + H2O => Guanine + D-Ribose  (cytosol)

13. Nucleoside diphosphate kinase  ATPIDP, EC 2.7.4.6
   ATP + IDP <=> ADP + ITP  (cytosol)

14. R1PI
   2-Deoxy-D-ribose 1-phosphate + 2 H+ <=> 2-deoxy-alpha-D-ribose 1-phosphate  (cytosol)

15. RNTR2_2
   Reduced FMN + GTP => DGTP + FMN C17H19N4O9P + H2O  (cytosol)

16. THIH
   Reduced thioredoxin => 2 H+ + Oxidized thioredoxin  (cytosol)

17. XAH
   H2O + Xanthine => 4-ureido-5-imidazole carboxylate  (cytosol)

18. UI45AH
   H2O + H+ + 4-ureido-5-imidazole carboxylate => 4-amino-5-imidazole carboxylate + CO2 + Ammonium  (cytosol)

19. UI45DC
   4-amino-5-imidazole carboxylate => 4-aminoimidazole + CO2  (cytosol)

20. AI4AH
   4-aminoimidazole + H2O + H+ => 4-imidazolone + Ammonium  (cytosol)

21. IM4A
   H2O + 4-imidazolone => Formimino-glycine  (cytosol)

22. FTHFGFT
   Formimino-glycine + 5,6,7,8-Tetrahydrofolate => 5-Formiminotetrahydrofolate + Glycine  (cytosol)

23. DATP:pyruvate O2-phosphotransferase Purine metabolism EC:2.7.1.40
   DADP + H+ + Phosphoenolpyruvate => DATP + Pyruvate  (cytosol)